657318.4 (emmamglass/Bacterial_Pathogens_GENRE_Database): D-Alanine metabolism
Organism: Agathobacter rectalis DSM 17629
3 reactions and 6 genes.
The model file names no subsystems; reactions are grouped by the subsystem or pathway that their identifiers have in BiGG, VMH, KEGG or MetaCyc, so a group may be only a fragment of its pathway.
Gene identifiers with a prefix, such as ert:EUR_16270, appear to be sequence matches in KEGG and can belong to other species.

reaction | equation | compartment | EC | gene rule | PMID
rxn38030_c: ALAR | L-Alanine ⇌ D-Alanine | cytosol | 5.1.1.1 | ert:EUR_16270 or rrs:RoseRS_2559 | -
rxn06227_c: D-Alanine:poly(ribitol phosphate) ligase (AMP-forming) | (Ribitol phosphate)n + ATP + D-Alanine ⇌ O-D-Alanyl-poly(ribitol phosphate) + PPi + AMP + H+ | cytosol | 6.1.1.13 | ert:EUR_25070 or csb:CLSA_c43220 or ert:EUR_25080 | -
rxn38070_c: ALAALAr | ATP + 2 D-Alanine → ADP + Phosphate + H+ + Ala-Ala | cytosol | 6.3.2.4 | ert:EUR_08380 | -